One subsystem of Path2Models BMID000000142297, a genome-scale metabolic model of Arthrobacter sp. Rue61a: 1 reaction and 1 gene.
The model assigns no subsystems; reactions are grouped by the KEGG pathway of their KEGG reaction, so a group may be only a fragment of its pathway. Arrows are two-way because the pipeline did not curate directions.

reaction | equation | compartment | EC | gene rule | PMID
chorismate hydroxymutase | chorismate(2-) <-> isochorismate(2-) | intracellular | 5.4.4.2, 5.4.99.6 | ARUE_c32560 | -

Subsystem: Biosynthesis of siderophore group nonribosomal peptides